Phenylalanine, tyrosine and tryptophan biosynthesis in an organism or community that the file does not name
Subsystem of SRR9275057.asm1 (Gibbons-Lab/2021_microbiome_course_data), a genome-scale metabolic model of an organism or community that the file does not name. It holds 3 reactions and 3 genes.
The model file names no subsystems; reactions are grouped by the subsystem or pathway that their identifiers have in BiGG, VMH, KEGG or MetaCyc, so a group may be only a fragment of its pathway.

reaction | equation | compartment | EC | gene rule | PMID
ANS2: Anthranilate synthase 2 | Chorismate + Ammonium → Anthranilate + H2O + H+ + Pyruvate | cytosol | 4.1.3.27 | k141_162_43 or k141_162_44 or (k141_162_43 and k141_162_44) | -
AROH: L-Arogenate hydro-lyase | L-Arogenate → CO2 + H2O + L-Phenylalanine | cytosol | 4.2.1.51, 4.2.1.91 | k141_151_41 | -
C4HP | 3-(4-Hydroxyphenyl)pyruvate + H+ ⇌ 4-Hydroxyphenylacetaldehyde + CO2 | cytosol | - | - | -

Genes: k141_162_43, k141_162_44, k141_151_41